SRR9220135.asm1 (Gibbons-Lab/2021_microbiome_course_data): Cysteine Metabolism
Organism: an organism or community that the file does not name
20 reactions and 40 genes.
The model file names no subsystems; reactions are grouped by the subsystem or pathway that their identifiers have in BiGG, VMH, KEGG or MetaCyc, so a group may be only a fragment of its pathway.

- 3-Sulfino-L-alanine + 2-Oxoglutarate + H+ <-> 3-Sulfinopyruvate + L-Glutamate in the cytosol. 3-sulfino-alanine transaminase (irreversible) (EC 2.6.1.1), encoded by k141_145_28 or k141_24_20 or k141_93_19.
- Cys Gly + H2O -> L-Cysteine + Glycine in the cytosol. Alanyl aminopeptidase (cys-gly) (EC 3.4.11.1, 3.4.11.2, 3.4.11.23, 3.4.13.-, 3.4.13.18), encoded by k141_192_10 or k141_202_9 or k141_24_24 or k141_273_24 or k141_303_2 or k141_303_9 or (k141_202_9 and k141_35_33).
- L-Cysteine + H2O -> Hydrogen sulfide + Ammonium + Pyruvate in the cytosol. Cysteine Desulfhydrase (EC 4.4.1.1, 4.4.1.28, 4.4.1.8), encoded by k141_115_220 or k141_136_20 or k141_219_2 or k141_255_75 or k141_300_60 or k141_73_14 or k141_7_43.
- O-Acetyl-L-serine + Hydrogen sulfide -> Acetate + L-Cysteine + H+ in the cytosol. Cysteine synthase (EC 2.5.1.47, 2.5.1.65), encoded by k141_284_12 or k141_284_18.
- L-Cysteine <-> L-Alanine + Sulfur in the cytosol. Cysteine desulfurase, encoded by k141_303_9.
- 2-Oxoglutarate + L-Cysteine -> L-Glutamate + Mercaptopyruvate in the cytosol. Cysteine transaminase (EC 2.6.1.1, 2.6.1.3), encoded by k141_106_103 or k141_145_28 or k141_211_27 or k141_24_20 or k141_93_19.
- Hydrogen cyanide + Mercaptopyruvate -> H+ + Pyruvate + Thiocyanate in the cytosol. 3-mercaptopyruvate sulfurtransferase (EC 2.8.1.2), encoded by k141_115_66 or k141_151_68.
- O-Acetyl-L-serine + Hydrogen sulfide -> Acetate + L-Cysteine + H+ in the cytosol. Cysteine synthase (EC 2.5.1.47, 2.5.1.65), encoded by k141_284_12.
- 3-Sulfino-L-alanine + 2-Oxoglutarate + H+ -> 3-Sulfinopyruvate + L-Glutamate in the cytosol. ASPA2, encoded by k141_211_27.
- D-Cysteine + H2O -> Hydrogen sulfide + Ammonium + Pyruvate in the cytosol. D-cysteine desulfhydrase (EC 4.4.1.15), encoded by k141_115_220.
- ATP + GTP + H2O + Sulfate -> Adenosine 5'-phosphosulfate + GDP + Phosphate + Diphosphate in the cytosol. Sulfate adenyltransferase (EC 2.7.7.4), encoded by k141_72_97 and k141_72_98.
- Adenosine 5'-phosphosulfate + ATP -> ADP + H+ + 3'-Phosphoadenylyl sulfate in the cytosol. Adenylyl-sulfate kinase (EC 2.7.1.25), encoded by k141_72_96 or k141_72_97 or (k141_72_97 and k141_72_98).
- 3'-Phosphoadenylyl sulfate + Reduced thioredoxin -> 2 H+ + Adenosine 3',5'-bisphosphate + Sulfite + Oxidized thioredoxin in the cytosol. Phosphoadenylyl-sulfate reductase (thioredoxin) (EC 1.8.4.8), encoded by k141_211_25 or k141_265_16 or k141_303_63 or k141_72_109 or k141_99_16 or (k141_303_63 and k141_72_109) or (k141_72_109 and k141_99_16).
- H2O + Adenosine 3',5'-bisphosphate -> AMP + Phosphate in the cytosol. 3',5'-bisphosphate nucleotidase (EC 3.1.3.7, 3.1.3.97), encoded by k141_28_18 or k141_72_90.
- 5 H+ + 3 NADPH + Sulfite -> 3 H2O + Hydrogen sulfide + 3 NADP+ in the cytosol. Sulfite reductase (NADPH2) (EC 1.8.1.2), encoded by k141_72_110 or k141_72_111 or (k141_72_110 and k141_72_111).
- Glutaredoxin (reduced) + 3'-Phosphoadenylyl sulfate -> Glutaredoxin (oxidized) + 2 H+ + Adenosine 3',5'-bisphosphate + Sulfite in the cytosol. Phosphoadenylyl-sulfate reductase (glutaredoxin) (EC 1.8.4.8), encoded by k141_164_28 or k141_255_41 or k141_302_53 or k141_72_109 or (k141_164_28 and k141_72_109) or (k141_245_82 and k141_72_109) or (k141_255_41 and k141_72_109) or (k141_302_53 and k141_72_109).
- Acetyl-CoA + L-Serine <-> O-Acetyl-L-serine + CoA in the cytosol. Serine O-acetyltransferase (EC 2.3.1.30), encoded by k141_302_56.
- O-Acetyl-L-serine + Reduced thioredoxin + Thiosulfate -> Acetate + L-Cysteine + H+ + Sulfite + Oxidized thioredoxin in the cytosol. Cysteine synthase  Thiosulfate (EC 2.5.1.47, 2.5.1.49, 4.2.99.8), encoded by k141_284_12 or k141_284_18.
- O-Acetyl-L-serine + Thiosulfate -> Acetate + S-Sulfo-L-cysteine in the cytosol. O-acetyl-L-serine sulfhydrylase (EC 2.5.1.47), encoded by k141_284_12 or k141_284_18 or k141_7_43.
- 2 Reduced glutathione + S-Sulfo-L-cysteine -> L-Cysteine + Oxidized glutathione + H+ + Sulfite in the cytosol. S-sulfo-L-cysteine sulfite lyase, no gene assigned.

Genes: k141_145_28, k141_24_20, k141_93_19, k141_72_96, k141_72_97, k141_72_98, k141_284_12, k141_284_18, k141_192_10, k141_202_9, k141_24_24, k141_273_24, k141_303_2, k141_303_9, k141_35_33, k141_211_27, k141_28_18, k141_72_90, k141_115_220, k141_136_20, k141_219_2, k141_255_75, k141_300_60, k141_73_14, k141_7_43, k141_106_103, k141_115_66, k141_151_68, k141_211_25, k141_265_16, k141_303_63, k141_72_109, k141_99_16, k141_164_28, k141_255_41, k141_302_53, k141_245_82, k141_302_56, k141_72_110, k141_72_111